RBA model of TFA model of The Consensus Genome-Scale Metabolic Model of Yeast (SchubertP/DeleteriousGenes): Reactions with no subsystem (part 63 of 103)
Organism: Saccharomyces cerevisiae S288C
8844 reactions and 1384 genes.

- macromolecule YJR073C (P05375) [endoplasmic reticulum] + 10.296 fwd efficiency r_2506_enzyme [cytoplasm] → 0.206 compartment density for er [endoplasmic reticulum] + 0.206 compartment density for cell [cell]. r_2506_enzyme concentration (µmol), encoded by OPI3 [YJR073C].
- macromolecule YJR073C (P05375) [endoplasmic reticulum] + 10.296 fwd efficiency r_2507_enzyme [cytoplasm] → 0.206 compartment density for er [endoplasmic reticulum] + 0.206 compartment density for cell [cell]. r_2507_enzyme concentration (µmol), encoded by OPI3 [YJR073C].
- 0.03 Ala-tRNA(Ala) [cytoplasm] + 0.622 GTP [cytoplasm] + 1.244 H2O [cytoplasm] + 0.003 Cys-tRNA(Cys) [cytoplasm] + 0.006 Asp-tRNA(Asp) [cytoplasm] + 0.011 Glu-tRNA(Glu) [cytoplasm] + 0.022 Phe-tRNA(Phe) [cytoplasm] + 0.039 Gly-tRNA(Gly) [cytoplasm] + 0.002 His-tRNA(His) [cytoplasm] + 0.019 Ile-tRNA(Ile) [cytoplasm] + 0.019 Lys-tRNA(Lys) [cytoplasm] + 0.034 Leu-tRNA(Leu) [cytoplasm] + 0.007 Met-tRNA(Met) [cytoplasm] + 0.007 Asn-tRNA(Asn) [cytoplasm] + 0.015 Pro-tRNA(Pro) [cytoplasm] + 0.012 Gln-tRNA(Gln) [cytoplasm] + 0.007 Arg-tRNA(Arg) [cytoplasm] + 0.028 Ser-tRNA(Ser) [cytoplasm] + 0.02 Thr-tRNA(Thr) [cytoplasm] + 0.017 Val-tRNA(Val) [cytoplasm] + 0.013 Tyr-tRNA(Tyr) [cytoplasm] + 0.622 ATP [cytoplasm] + 0.311 ATP [mitochondrion] + 0.311 H2O [mitochondrion] → 0.03 tRNA(Ala) [cytoplasm] + 0.622 GDP [cytoplasm] + 1.244 phosphate [cytoplasm] + 1.555 H+ [cytoplasm] + 0.003 tRNA(Cys) [cytoplasm] + 0.006 tRNA(Asp) [cytoplasm] + 0.011 tRNA(Glu) [cytoplasm] + 0.022 tRNA(Phe) [cytoplasm] + 0.039 tRNA(Gly) [cytoplasm] + 0.002 tRNA(His) [cytoplasm] + 0.019 tRNA(Ile) [cytoplasm] + 0.019 tRNA(Lys) [cytoplasm] + 0.034 tRNA(Leu) [cytoplasm] + 0.007 tRNA(Met) [cytoplasm] + 0.007 tRNA(Asn) [cytoplasm] + 0.015 tRNA(Pro) [cytoplasm] + 0.012 tRNA(Gln) [cytoplasm] + 0.007 tRNA(Arg) [cytoplasm] + 0.028 tRNA(Ser) [cytoplasm] + 0.02 tRNA(Thr) [cytoplasm] + 0.017 tRNA(Val) [cytoplasm] + 0.013 tRNA(Tyr) [cytoplasm] + 0.311 capacity pm_translation [cytoplasm] + 0.622 ADP [cytoplasm] + 0.01555 capacity pm_folding [cytoplasm] + 0.01555 capacity pm_tom_translocation [cytoplasm] + 0.311 ADP [mitochondrion] + 0.311 phosphate [mitochondrion] + 0.311 H+ [mitochondrion] + 0.01555 capacity pm_tim22_translocation [cytoplasm] + macromolecule YJR077C (P23641) [mitochondrial membrane]. production reaction for YJR077C (µmol), no gene assigned.
- macromolecule YJR077C (P23641) [mitochondrial membrane] + 45 fwd efficiency tx_pi_m2mm_iso2_enzyme [cytoplasm] + 45 rev efficiency tx_pi_m2mm_iso2_enzyme [cytoplasm] → 0.311 compartment density for mm [mitochondrial membrane] + 0.311 compartment density for cell [cell]. tx_pi_m2mm_iso2_enzyme concentration (µmol), encoded by MIR1 [YJR077C].
- macromolecule YJR077C (P23641) [mitochondrial membrane] + 377.779 fwd efficiency PIt2m_iso2_enzyme [cytoplasm] → 0.311 compartment density for mm [mitochondrial membrane] + 0.311 compartment density for cell [cell]. PIt2m_iso2_enzyme concentration (µmol), encoded by MIR1 [YJR077C].
- 0.027 Ala-tRNA(Ala) + 0.906 GTP + 1.359 H2O + 0.01 Cys-tRNA(Cys) + 0.023 Asp-tRNA(Asp) + 0.028 Glu-tRNA(Glu) + 0.013 Phe-tRNA(Phe) + 0.031 Gly-tRNA(Gly) + 0.014 His-tRNA(His) + 0.031 Ile-tRNA(Ile) + 0.028 Lys-tRNA(Lys) + 0.05 Leu-tRNA(Leu) + 0.012 Met-tRNA(Met) + 0.023 Asn-tRNA(Asn) + 0.02 Pro-tRNA(Pro) + 0.012 Gln-tRNA(Gln) + 0.026 Arg-tRNA(Arg) + 0.034 Ser-tRNA(Ser) + 0.027 Thr-tRNA(Thr) + 0.024 Val-tRNA(Val) + 0.005 Trp-tRNA(Trp) + 0.015 Tyr-tRNA(Tyr) + 0.001 heme a + 0.453 ATP → 0.027 tRNA(Ala) + 0.906 GDP + 1.359 phosphate + 1.812 H+ + 0.01 tRNA(Cys) + 0.023 tRNA(Asp) + 0.028 tRNA(Glu) + 0.013 tRNA(Phe) + 0.031 tRNA(Gly) + 0.014 tRNA(His) + 0.031 tRNA(Ile) + 0.028 tRNA(Lys) + 0.05 tRNA(Leu) + 0.012 tRNA(Met) + 0.023 tRNA(Asn) + 0.02 tRNA(Pro) + 0.012 tRNA(Gln) + 0.026 tRNA(Arg) + 0.034 tRNA(Ser) + 0.027 tRNA(Thr) + 0.024 tRNA(Val) + 0.005 tRNA(Trp) + 0.015 tRNA(Tyr) + 0.453 capacity pm_translation + 0.453 ADP + 0.02265 capacity pm_folding + macromolecule YJR078W (P47125) in the cytoplasm. production reaction for YJR078W (µmol), no gene assigned.
- macromolecule YJR078W (P47125) [cytoplasm] + 0.504 fwd efficiency TRPO2_enzyme [cytoplasm] → 0.453 compartment density for c [cytoplasm] + 0.453 compartment density for cell [cell]. TRPO2_enzyme concentration (µmol), encoded by BNA2 [YJR078W].
- 0.028 Ala-tRNA(Ala) [cytoplasm] + 0.644 GTP [cytoplasm] + 1.288 H2O [cytoplasm] + 0.003 Cys-tRNA(Cys) [cytoplasm] + 0.005 Asp-tRNA(Asp) [cytoplasm] + 0.018 Glu-tRNA(Glu) [cytoplasm] + 0.012 Phe-tRNA(Phe) [cytoplasm] + 0.028 Gly-tRNA(Gly) [cytoplasm] + 0.007 His-tRNA(His) [cytoplasm] + 0.025 Ile-tRNA(Ile) [cytoplasm] + 0.028 Lys-tRNA(Lys) [cytoplasm] + 0.027 Leu-tRNA(Leu) [cytoplasm] + 0.008 Met-tRNA(Met) [cytoplasm] + 0.013 Asn-tRNA(Asn) [cytoplasm] + 0.017 Pro-tRNA(Pro) [cytoplasm] + 0.013 Gln-tRNA(Gln) [cytoplasm] + 0.014 Arg-tRNA(Arg) [cytoplasm] + 0.017 Ser-tRNA(Ser) [cytoplasm] + 0.021 Thr-tRNA(Thr) [cytoplasm] + 0.024 Val-tRNA(Val) [cytoplasm] + 0.001 Trp-tRNA(Trp) [cytoplasm] + 0.013 Tyr-tRNA(Tyr) [cytoplasm] + 0.644 ATP [cytoplasm] + 0.322 ATP [mitochondrion] + 0.322 H2O [mitochondrion] → 0.028 tRNA(Ala) [cytoplasm] + 0.644 GDP [cytoplasm] + 1.288 phosphate [cytoplasm] + 1.61 H+ [cytoplasm] + 0.003 tRNA(Cys) [cytoplasm] + 0.005 tRNA(Asp) [cytoplasm] + 0.018 tRNA(Glu) [cytoplasm] + 0.012 tRNA(Phe) [cytoplasm] + 0.028 tRNA(Gly) [cytoplasm] + 0.007 tRNA(His) [cytoplasm] + 0.025 tRNA(Ile) [cytoplasm] + 0.028 tRNA(Lys) [cytoplasm] + 0.027 tRNA(Leu) [cytoplasm] + 0.008 tRNA(Met) [cytoplasm] + 0.013 tRNA(Asn) [cytoplasm] + 0.017 tRNA(Pro) [cytoplasm] + 0.013 tRNA(Gln) [cytoplasm] + 0.014 tRNA(Arg) [cytoplasm] + 0.017 tRNA(Ser) [cytoplasm] + 0.021 tRNA(Thr) [cytoplasm] + 0.024 tRNA(Val) [cytoplasm] + 0.001 tRNA(Trp) [cytoplasm] + 0.013 tRNA(Tyr) [cytoplasm] + 0.322 capacity pm_translation [cytoplasm] + 0.644 ADP [cytoplasm] + 0.0161 capacity pm_folding [cytoplasm] + 0.0161 capacity pm_tom_translocation [cytoplasm] + 0.322 ADP [mitochondrion] + 0.322 phosphate [mitochondrion] + 0.322 H+ [mitochondrion] + 0.0161 capacity pm_tim22_translocation [cytoplasm] + macromolecule YJR095W (P33303) [mitochondrial membrane]. production reaction for YJR095W (µmol), no gene assigned.
- macromolecule YJR095W (P33303) [mitochondrial membrane] + 42.5368 fwd efficiency SUCFUMtm_enzyme [cytoplasm] → 0.322 compartment density for mm [mitochondrial membrane] + 0.322 compartment density for cell [cell]. SUCFUMtm_enzyme concentration (µmol), encoded by SFC1 [YJR095W].
- 0.011 Ala-tRNA(Ala) [cytoplasm] + 0.532 GTP [cytoplasm] + 1.064 H2O [cytoplasm] + 0.002 Cys-tRNA(Cys) [cytoplasm] + 0.01 Asp-tRNA(Asp) [cytoplasm] + 0.013 Glu-tRNA(Glu) [cytoplasm] + 0.014 Phe-tRNA(Phe) [cytoplasm] + 0.015 Gly-tRNA(Gly) [cytoplasm] + 0.007 His-tRNA(His) [cytoplasm] + 0.016 Ile-tRNA(Ile) [cytoplasm] + 0.02 Lys-tRNA(Lys) [cytoplasm] + 0.03 Leu-tRNA(Leu) [cytoplasm] + 0.004 Met-tRNA(Met) [cytoplasm] + 0.028 Asn-tRNA(Asn) [cytoplasm] + 0.01 Pro-tRNA(Pro) [cytoplasm] + 0.008 Gln-tRNA(Gln) [cytoplasm] + 0.007 Arg-tRNA(Arg) [cytoplasm] + 0.024 Ser-tRNA(Ser) [cytoplasm] + 0.011 Thr-tRNA(Thr) [cytoplasm] + 0.02 Val-tRNA(Val) [cytoplasm] + 0.006 Trp-tRNA(Trp) [cytoplasm] + 0.01 Tyr-tRNA(Tyr) [cytoplasm] + 0.532 ATP [cytoplasm] + 0.266 ATP [mitochondrion] + 0.266 H2O [mitochondrion] → 0.011 tRNA(Ala) [cytoplasm] + 0.532 GDP [cytoplasm] + 1.064 phosphate [cytoplasm] + 1.33 H+ [cytoplasm] + 0.002 tRNA(Cys) [cytoplasm] + 0.01 tRNA(Asp) [cytoplasm] + 0.013 tRNA(Glu) [cytoplasm] + 0.014 tRNA(Phe) [cytoplasm] + 0.015 tRNA(Gly) [cytoplasm] + 0.007 tRNA(His) [cytoplasm] + 0.016 tRNA(Ile) [cytoplasm] + 0.02 tRNA(Lys) [cytoplasm] + 0.03 tRNA(Leu) [cytoplasm] + 0.004 tRNA(Met) [cytoplasm] + 0.028 tRNA(Asn) [cytoplasm] + 0.01 tRNA(Pro) [cytoplasm] + 0.008 tRNA(Gln) [cytoplasm] + 0.007 tRNA(Arg) [cytoplasm] + 0.024 tRNA(Ser) [cytoplasm] + 0.011 tRNA(Thr) [cytoplasm] + 0.02 tRNA(Val) [cytoplasm] + 0.006 tRNA(Trp) [cytoplasm] + 0.01 tRNA(Tyr) [cytoplasm] + 0.266 capacity pm_translation [cytoplasm] + 0.532 ADP [cytoplasm] + 0.0133 capacity pm_folding [cytoplasm] + 0.0133 capacity pm_tom_translocation [cytoplasm] + 0.266 ADP [mitochondrion] + 0.266 phosphate [mitochondrion] + 0.266 H+ [mitochondrion] + 0.0133 capacity pm_tim23_translocation [cytoplasm] + macromolecule YJR101W (P47141) [mitochondrion]. production reaction for YJR101W (µmol), no gene assigned.
- 0.024 Ala-tRNA(Ala) + 1.156 GTP + 1.734 H2O + 0.008 Cys-tRNA(Cys) + 0.033 Asp-tRNA(Asp) + 0.048 Glu-tRNA(Glu) + 0.016 Phe-tRNA(Phe) + 0.05 Gly-tRNA(Gly) + 0.019 His-tRNA(His) + 0.041 Ile-tRNA(Ile) + 0.032 Lys-tRNA(Lys) + 0.058 Leu-tRNA(Leu) + 0.014 Met-tRNA(Met) + 0.025 Asn-tRNA(Asn) + 0.025 Pro-tRNA(Pro) + 0.017 Gln-tRNA(Gln) + 0.028 Arg-tRNA(Arg) + 0.038 Ser-tRNA(Ser) + 0.031 Thr-tRNA(Thr) + 0.047 Val-tRNA(Val) + 0.007 Trp-tRNA(Trp) + 0.017 Tyr-tRNA(Tyr) + 0.001 Mg(2+) + 0.578 ATP → 0.024 tRNA(Ala) + 1.156 GDP + 1.734 phosphate + 2.312 H+ + 0.008 tRNA(Cys) + 0.033 tRNA(Asp) + 0.048 tRNA(Glu) + 0.016 tRNA(Phe) + 0.05 tRNA(Gly) + 0.019 tRNA(His) + 0.041 tRNA(Ile) + 0.032 tRNA(Lys) + 0.058 tRNA(Leu) + 0.014 tRNA(Met) + 0.025 tRNA(Asn) + 0.025 tRNA(Pro) + 0.017 tRNA(Gln) + 0.028 tRNA(Arg) + 0.038 tRNA(Ser) + 0.031 tRNA(Thr) + 0.047 tRNA(Val) + 0.007 tRNA(Trp) + 0.017 tRNA(Tyr) + 0.578 capacity pm_translation + 0.578 ADP + 0.0289 capacity pm_folding + macromolecule YJR103W (P38627) in the cytoplasm. production reaction for YJR103W (µmol), no gene assigned.
- macromolecule YJR103W (P38627) [cytoplasm] + 0.235076 fwd efficiency CTPS1_iso2_enzyme [cytoplasm] → 0.578 compartment density for c [cytoplasm] + 0.578 compartment density for cell [cell]. CTPS1_iso2_enzyme concentration (µmol), encoded by URA8 [YJR103W].
- macromolecule YJR103W (P38627) [cytoplasm] + 0.3528 fwd efficiency CTPS2_iso2_enzyme [cytoplasm] → 0.578 compartment density for c [cytoplasm] + 0.578 compartment density for cell [cell]. CTPS2_iso2_enzyme concentration (µmol), encoded by URA8 [YJR103W].
- 0.013 Ala-tRNA(Ala) + 0.308 GTP + 0.462 H2O + 0.002 Cys-tRNA(Cys) + 0.009 Asp-tRNA(Asp) + 0.01 Glu-tRNA(Glu) + 0.006 Phe-tRNA(Phe) + 0.022 Gly-tRNA(Gly) + 0.006 His-tRNA(His) + 0.006 Ile-tRNA(Ile) + 0.01 Lys-tRNA(Lys) + 0.006 Leu-tRNA(Leu) + 0.002 Met-tRNA(Met) + 0.008 Asn-tRNA(Asn) + 0.008 Pro-tRNA(Pro) + 0.003 Gln-tRNA(Gln) + 0.004 Arg-tRNA(Arg) + 0.011 Ser-tRNA(Ser) + 0.01 Thr-tRNA(Thr) + 0.017 Val-tRNA(Val) + 0.001 Tyr-tRNA(Tyr) + 0.001 Cu2(+) + 0.001 Zn(2+) + 0.154 ATP → 0.013 tRNA(Ala) + 0.308 GDP + 0.462 phosphate + 0.616 H+ + 0.002 tRNA(Cys) + 0.009 tRNA(Asp) + 0.01 tRNA(Glu) + 0.006 tRNA(Phe) + 0.022 tRNA(Gly) + 0.006 tRNA(His) + 0.006 tRNA(Ile) + 0.01 tRNA(Lys) + 0.006 tRNA(Leu) + 0.002 tRNA(Met) + 0.008 tRNA(Asn) + 0.008 tRNA(Pro) + 0.003 tRNA(Gln) + 0.004 tRNA(Arg) + 0.011 tRNA(Ser) + 0.01 tRNA(Thr) + 0.017 tRNA(Val) + 0.001 tRNA(Tyr) + 0.154 capacity pm_translation + 0.154 ADP + 0.0077 capacity pm_folding + macromolecule YJR104C (P00445) in the cytoplasm. production reaction for YJR104C (µmol), no gene assigned.
- 2 macromolecule YJR104C (P00445) [cytoplasm] + 99.792 fwd efficiency SPODM_enzyme [cytoplasm] → 0.308 compartment density for c [cytoplasm] + 0.308 compartment density for cell [cell]. SPODM_enzyme concentration (µmol), encoded by SOD1 [YJR104C].
- 0.041 Ala-tRNA(Ala) + 0.68 GTP + 1.02 H2O + 0.003 Cys-tRNA(Cys) + 0.023 Asp-tRNA(Asp) + 0.019 Glu-tRNA(Glu) + 0.017 Phe-tRNA(Phe) + 0.027 Gly-tRNA(Gly) + 0.007 His-tRNA(His) + 0.016 Ile-tRNA(Ile) + 0.024 Lys-tRNA(Lys) + 0.031 Leu-tRNA(Leu) + 0.006 Met-tRNA(Met) + 0.013 Asn-tRNA(Asn) + 0.015 Pro-tRNA(Pro) + 0.011 Gln-tRNA(Gln) + 0.005 Arg-tRNA(Arg) + 0.022 Ser-tRNA(Ser) + 0.019 Thr-tRNA(Thr) + 0.029 Val-tRNA(Val) + 0.002 Trp-tRNA(Trp) + 0.01 Tyr-tRNA(Tyr) + 0.001 Mg(2+) + 0.34 ATP → 0.041 tRNA(Ala) + 0.68 GDP + 1.02 phosphate + 1.36 H+ + 0.003 tRNA(Cys) + 0.023 tRNA(Asp) + 0.019 tRNA(Glu) + 0.017 tRNA(Phe) + 0.027 tRNA(Gly) + 0.007 tRNA(His) + 0.016 tRNA(Ile) + 0.024 tRNA(Lys) + 0.031 tRNA(Leu) + 0.006 tRNA(Met) + 0.013 tRNA(Asn) + 0.015 tRNA(Pro) + 0.011 tRNA(Gln) + 0.005 tRNA(Arg) + 0.022 tRNA(Ser) + 0.019 tRNA(Thr) + 0.029 tRNA(Val) + 0.002 tRNA(Trp) + 0.01 tRNA(Tyr) + 0.34 capacity pm_translation + 0.34 ADP + 0.017 capacity pm_folding + macromolecule YJR105W (P47143) in the cytoplasm. production reaction for YJR105W (µmol), no gene assigned.
- macromolecule YJR105W (P47143) [cytoplasm] + 62.774 fwd efficiency ADNK1_enzyme [cytoplasm] → 0.34 compartment density for c [cytoplasm] + 0.34 compartment density for cell [cell]. ADNK1_enzyme concentration (µmol), encoded by ADO1 [YJR105W].
- 0.091 Ala-tRNA(Ala) + 2.236 GTP + 3.354 H2O + 0.011 Cys-tRNA(Cys) + 0.065 Asp-tRNA(Asp) + 0.082 Glu-tRNA(Glu) + 0.045 Phe-tRNA(Phe) + 0.066 Gly-tRNA(Gly) + 0.016 His-tRNA(His) + 0.084 Ile-tRNA(Ile) + 0.075 Lys-tRNA(Lys) + 0.102 Leu-tRNA(Leu) + 0.019 Met-tRNA(Met) + 0.057 Asn-tRNA(Asn) + 0.047 Pro-tRNA(Pro) + 0.033 Gln-tRNA(Gln) + 0.041 Arg-tRNA(Arg) + 0.083 Ser-tRNA(Ser) + 0.062 Thr-tRNA(Thr) + 0.087 Val-tRNA(Val) + 0.008 Trp-tRNA(Trp) + 0.044 Tyr-tRNA(Tyr) + 0.004 Mg(2+) + 1.118 ATP → 0.091 tRNA(Ala) + 2.236 GDP + 3.354 phosphate + 4.472 H+ + 0.011 tRNA(Cys) + 0.065 tRNA(Asp) + 0.082 tRNA(Glu) + 0.045 tRNA(Phe) + 0.066 tRNA(Gly) + 0.016 tRNA(His) + 0.084 tRNA(Ile) + 0.075 tRNA(Lys) + 0.102 tRNA(Leu) + 0.019 tRNA(Met) + 0.057 tRNA(Asn) + 0.047 tRNA(Pro) + 0.033 tRNA(Gln) + 0.041 tRNA(Arg) + 0.083 tRNA(Ser) + 0.062 tRNA(Thr) + 0.087 tRNA(Val) + 0.008 tRNA(Trp) + 0.044 tRNA(Tyr) + 1.118 capacity pm_translation + 1.118 ADP + 0.0559 capacity pm_folding + macromolecule YJR109C (P03965) in the cytoplasm. production reaction for YJR109C (µmol), no gene assigned.
- macromolecule YJR109C (P03965) [cytoplasm] + macromolecule YOR303W (P07258) [cytoplasm] + 10.4184 fwd efficiency CBPS_iso2_enzyme [cytoplasm] → 1.529 compartment density for c [cytoplasm] + 1.529 compartment density for cell [cell]. CBPS_iso2_enzyme concentration (µmol), encoded by CPA2 [YJR109C] and CPA1 [YOR303W].
- 0.015 Ala-tRNA(Ala) + 1.376 GTP + 2.064 H2O + 0.01 Cys-tRNA(Cys) + 0.049 Asp-tRNA(Asp) + 0.036 Glu-tRNA(Glu) + 0.041 Phe-tRNA(Phe) + 0.033 Gly-tRNA(Gly) + 0.022 His-tRNA(His) + 0.039 Ile-tRNA(Ile) + 0.049 Lys-tRNA(Lys) + 0.075 Leu-tRNA(Leu) + 0.011 Met-tRNA(Met) + 0.052 Asn-tRNA(Asn) + 0.024 Pro-tRNA(Pro) + 0.031 Gln-tRNA(Gln) + 0.036 Arg-tRNA(Arg) + 0.058 Ser-tRNA(Ser) + 0.035 Thr-tRNA(Thr) + 0.036 Val-tRNA(Val) + 0.013 Trp-tRNA(Trp) + 0.023 Tyr-tRNA(Tyr) + 0.688 ATP → 0.015 tRNA(Ala) + 1.376 GDP + 2.064 phosphate + 2.752 H+ + 0.01 tRNA(Cys) + 0.049 tRNA(Asp) + 0.036 tRNA(Glu) + 0.041 tRNA(Phe) + 0.033 tRNA(Gly) + 0.022 tRNA(His) + 0.039 tRNA(Ile) + 0.049 tRNA(Lys) + 0.075 tRNA(Leu) + 0.011 tRNA(Met) + 0.052 tRNA(Asn) + 0.024 tRNA(Pro) + 0.031 tRNA(Gln) + 0.036 tRNA(Arg) + 0.058 tRNA(Ser) + 0.035 tRNA(Thr) + 0.036 tRNA(Val) + 0.013 tRNA(Trp) + 0.023 tRNA(Tyr) + 0.688 capacity pm_translation + 0.688 ADP + 0.0344 capacity pm_folding + macromolecule YJR110W (P47147) in the cytoplasm. production reaction for YJR110W (µmol), no gene assigned.
- macromolecule YJR110W (P47147) [cytoplasm] + 13.554 fwd efficiency r_3122_iso1_enzyme [cytoplasm] → 0.688 compartment density for c [cytoplasm] + 0.688 compartment density for cell [cell]. r_3122_iso1_enzyme concentration (µmol), encoded by YMR1 [YJR110W].
- macromolecule YJR110W (P47147) [cytoplasm] + 13.554 fwd efficiency r_3120_iso1_enzyme [cytoplasm] → 0.688 compartment density for c [cytoplasm] + 0.688 compartment density for cell [cell]. r_3120_iso1_enzyme concentration (µmol), encoded by YMR1 [YJR110W].
- macromolecule YJR110W (P47147) [cytoplasm] + 13.554 fwd efficiency PIP3P_HDE_HDE_c_iso1_enzyme [cytoplasm] → 0.688 compartment density for c [cytoplasm] + 0.688 compartment density for cell [cell]. PIP3P_HDE_HDE_c_iso1_enzyme concentration (µmol), encoded by YMR1 [YJR110W].
- macromolecule YJR110W (P47147) [cytoplasm] + 13.554 fwd efficiency r_3126_iso1_enzyme [cytoplasm] → 0.688 compartment density for c [cytoplasm] + 0.688 compartment density for cell [cell]. r_3126_iso1_enzyme concentration (µmol), encoded by YMR1 [YJR110W].
- macromolecule YJR110W (P47147) [cytoplasm] + 13.554 fwd efficiency r_3125_iso1_enzyme [cytoplasm] → 0.688 compartment density for c [cytoplasm] + 0.688 compartment density for cell [cell]. r_3125_iso1_enzyme concentration (µmol), encoded by YMR1 [YJR110W].
- macromolecule YJR110W (P47147) [cytoplasm] + 13.554 fwd efficiency r_3127_iso1_enzyme [cytoplasm] → 0.688 compartment density for c [cytoplasm] + 0.688 compartment density for cell [cell]. r_3127_iso1_enzyme concentration (µmol), encoded by YMR1 [YJR110W].
- macromolecule YJR110W (P47147) [cytoplasm] + 13.554 fwd efficiency r_3123_iso1_enzyme [cytoplasm] → 0.688 compartment density for c [cytoplasm] + 0.688 compartment density for cell [cell]. r_3123_iso1_enzyme concentration (µmol), encoded by YMR1 [YJR110W].
- macromolecule YJR110W (P47147) [cytoplasm] + 13.554 fwd efficiency r_3124_iso1_enzyme [cytoplasm] → 0.688 compartment density for c [cytoplasm] + 0.688 compartment density for cell [cell]. r_3124_iso1_enzyme concentration (µmol), encoded by YMR1 [YJR110W].
- 0.027 Ala-tRNA(Ala) [cytoplasm] + 0.494 GTP [cytoplasm] + 0.988 H2O [cytoplasm] + 0.003 Cys-tRNA(Cys) [cytoplasm] + 0.007 Asp-tRNA(Asp) [cytoplasm] + 0.017 Glu-tRNA(Glu) [cytoplasm] + 0.005 Phe-tRNA(Phe) [cytoplasm] + 0.009 Gly-tRNA(Gly) [cytoplasm] + 0.005 His-tRNA(His) [cytoplasm] + 0.014 Ile-tRNA(Ile) [cytoplasm] + 0.018 Lys-tRNA(Lys) [cytoplasm] + 0.024 Leu-tRNA(Leu) [cytoplasm] + 0.006 Met-tRNA(Met) [cytoplasm] + 0.008 Asn-tRNA(Asn) [cytoplasm] + 0.014 Pro-tRNA(Pro) [cytoplasm] + 0.016 Gln-tRNA(Gln) [cytoplasm] + 0.018 Arg-tRNA(Arg) [cytoplasm] + 0.019 Ser-tRNA(Ser) [cytoplasm] + 0.014 Thr-tRNA(Thr) [cytoplasm] + 0.013 Val-tRNA(Val) [cytoplasm] + 0.005 Trp-tRNA(Trp) [cytoplasm] + 0.005 Tyr-tRNA(Tyr) [cytoplasm] + 0.494 ATP [cytoplasm] + 0.247 ATP [mitochondrion] + 0.247 H2O [mitochondrion] → 0.027 tRNA(Ala) [cytoplasm] + 0.494 GDP [cytoplasm] + 0.988 phosphate [cytoplasm] + 1.235 H+ [cytoplasm] + 0.003 tRNA(Cys) [cytoplasm] + 0.007 tRNA(Asp) [cytoplasm] + 0.017 tRNA(Glu) [cytoplasm] + 0.005 tRNA(Phe) [cytoplasm] + 0.009 tRNA(Gly) [cytoplasm] + 0.005 tRNA(His) [cytoplasm] + 0.014 tRNA(Ile) [cytoplasm] + 0.018 tRNA(Lys) [cytoplasm] + 0.024 tRNA(Leu) [cytoplasm] + 0.006 tRNA(Met) [cytoplasm] + 0.008 tRNA(Asn) [cytoplasm] + 0.014 tRNA(Pro) [cytoplasm] + 0.016 tRNA(Gln) [cytoplasm] + 0.018 tRNA(Arg) [cytoplasm] + 0.019 tRNA(Ser) [cytoplasm] + 0.014 tRNA(Thr) [cytoplasm] + 0.013 tRNA(Val) [cytoplasm] + 0.005 tRNA(Trp) [cytoplasm] + 0.005 tRNA(Tyr) [cytoplasm] + 0.247 capacity pm_translation [cytoplasm] + 0.494 ADP [cytoplasm] + 0.01235 capacity pm_folding [cytoplasm] + 0.01235 capacity pm_tom_translocation [cytoplasm] + 0.247 ADP [mitochondrion] + 0.247 phosphate [mitochondrion] + 0.247 H+ [mitochondrion] + 0.01235 capacity pm_tim23_translocation [cytoplasm] + macromolecule YJR113C (P47150) [mitochondrion]. production reaction for YJR113C (µmol), no gene assigned.
- 0.054 Ala-tRNA(Ala) [cytoplasm] + 1.022 GTP [cytoplasm] + 2.044 H2O [cytoplasm] + 0.001 Cys-tRNA(Cys) [cytoplasm] + 0.025 Asp-tRNA(Asp) [cytoplasm] + 0.038 Glu-tRNA(Glu) [cytoplasm] + 0.018 Phe-tRNA(Phe) [cytoplasm] + 0.046 Gly-tRNA(Gly) [cytoplasm] + 0.007 His-tRNA(His) [cytoplasm] + 0.034 Ile-tRNA(Ile) [cytoplasm] + 0.029 Lys-tRNA(Lys) [cytoplasm] + 0.048 Leu-tRNA(Leu) [cytoplasm] + 0.008 Met-tRNA(Met) [cytoplasm] + 0.011 Asn-tRNA(Asn) [cytoplasm] + 0.025 Pro-tRNA(Pro) [cytoplasm] + 0.02 Gln-tRNA(Gln) [cytoplasm] + 0.025 Arg-tRNA(Arg) [cytoplasm] + 0.028 Ser-tRNA(Ser) [cytoplasm] + 0.037 Thr-tRNA(Thr) [cytoplasm] + 0.045 Val-tRNA(Val) [cytoplasm] + 0.001 Trp-tRNA(Trp) [cytoplasm] + 0.011 Tyr-tRNA(Tyr) [cytoplasm] + 1.022 ATP [cytoplasm] + 0.511 ATP [mitochondrion] + 0.511 H2O [mitochondrion] → 0.054 tRNA(Ala) [cytoplasm] + 1.022 GDP [cytoplasm] + 2.044 phosphate [cytoplasm] + 2.555 H+ [cytoplasm] + 0.001 tRNA(Cys) [cytoplasm] + 0.025 tRNA(Asp) [cytoplasm] + 0.038 tRNA(Glu) [cytoplasm] + 0.018 tRNA(Phe) [cytoplasm] + 0.046 tRNA(Gly) [cytoplasm] + 0.007 tRNA(His) [cytoplasm] + 0.034 tRNA(Ile) [cytoplasm] + 0.029 tRNA(Lys) [cytoplasm] + 0.048 tRNA(Leu) [cytoplasm] + 0.008 tRNA(Met) [cytoplasm] + 0.011 tRNA(Asn) [cytoplasm] + 0.025 tRNA(Pro) [cytoplasm] + 0.02 tRNA(Gln) [cytoplasm] + 0.025 tRNA(Arg) [cytoplasm] + 0.028 tRNA(Ser) [cytoplasm] + 0.037 tRNA(Thr) [cytoplasm] + 0.045 tRNA(Val) [cytoplasm] + 0.001 tRNA(Trp) [cytoplasm] + 0.011 tRNA(Tyr) [cytoplasm] + 0.511 capacity pm_translation [cytoplasm] + 1.022 ADP [cytoplasm] + 0.02555 capacity pm_folding [cytoplasm] + 0.02555 capacity pm_tom_translocation [cytoplasm] + 0.511 ADP [mitochondrion] + 0.511 phosphate [mitochondrion] + 0.511 H+ [mitochondrion] + 0.02555 capacity pm_tim22_translocation [cytoplasm] + macromolecule YJR121W (P00830) [mitochondrial membrane]. production reaction for YJR121W (µmol), no gene assigned.
- 0.024 Ala-tRNA(Ala) + 0.45 GTP + 0.675 H2O + 0.001 Cys-tRNA(Cys) + 0.01 Asp-tRNA(Asp) + 0.02 Glu-tRNA(Glu) + 0.007 Phe-tRNA(Phe) + 0.01 Gly-tRNA(Gly) + 0.002 His-tRNA(His) + 0.017 Ile-tRNA(Ile) + 0.015 Lys-tRNA(Lys) + 0.014 Leu-tRNA(Leu) + 0.003 Met-tRNA(Met) + 0.013 Asn-tRNA(Asn) + 0.009 Pro-tRNA(Pro) + 0.011 Gln-tRNA(Gln) + 0.017 Arg-tRNA(Arg) + 0.009 Ser-tRNA(Ser) + 0.016 Thr-tRNA(Thr) + 0.023 Val-tRNA(Val) + 0.001 Trp-tRNA(Trp) + 0.003 Tyr-tRNA(Tyr) + 0.225 ATP → 0.024 tRNA(Ala) + 0.45 GDP + 0.675 phosphate + 0.9 H+ + 0.001 tRNA(Cys) + 0.01 tRNA(Asp) + 0.02 tRNA(Glu) + 0.007 tRNA(Phe) + 0.01 tRNA(Gly) + 0.002 tRNA(His) + 0.017 tRNA(Ile) + 0.015 tRNA(Lys) + 0.014 tRNA(Leu) + 0.003 tRNA(Met) + 0.013 tRNA(Asn) + 0.009 tRNA(Pro) + 0.011 tRNA(Gln) + 0.017 tRNA(Arg) + 0.009 tRNA(Ser) + 0.016 tRNA(Thr) + 0.023 tRNA(Val) + 0.001 tRNA(Trp) + 0.003 tRNA(Tyr) + 0.225 capacity pm_translation + 0.225 ADP + 0.01125 capacity pm_folding + macromolecule YJR123W (P26783) in the cytoplasm. production reaction for YJR123W (µmol), no gene assigned.
- 0.03 Ala-tRNA(Ala) + 1.278 GTP + 1.917 H2O + 0.014 Cys-tRNA(Cys) + 0.035 Asp-tRNA(Asp) + 0.05 Glu-tRNA(Glu) + 0.037 Phe-tRNA(Phe) + 0.038 Gly-tRNA(Gly) + 0.011 His-tRNA(His) + 0.039 Ile-tRNA(Ile) + 0.047 Lys-tRNA(Lys) + 0.062 Leu-tRNA(Leu) + 0.014 Met-tRNA(Met) + 0.037 Asn-tRNA(Asn) + 0.023 Pro-tRNA(Pro) + 0.015 Gln-tRNA(Gln) + 0.028 Arg-tRNA(Arg) + 0.051 Ser-tRNA(Ser) + 0.039 Thr-tRNA(Thr) + 0.041 Val-tRNA(Val) + 0.004 Trp-tRNA(Trp) + 0.024 Tyr-tRNA(Tyr) + 0.001 pyridoxal 5'-phosphate + 0.639 ATP → 0.03 tRNA(Ala) + 1.278 GDP + 1.917 phosphate + 2.556 H+ + 0.014 tRNA(Cys) + 0.035 tRNA(Asp) + 0.05 tRNA(Glu) + 0.037 tRNA(Phe) + 0.038 tRNA(Gly) + 0.011 tRNA(His) + 0.039 tRNA(Ile) + 0.047 tRNA(Lys) + 0.062 tRNA(Leu) + 0.014 tRNA(Met) + 0.037 tRNA(Asn) + 0.023 tRNA(Pro) + 0.015 tRNA(Gln) + 0.028 tRNA(Arg) + 0.051 tRNA(Ser) + 0.039 tRNA(Thr) + 0.041 tRNA(Val) + 0.004 tRNA(Trp) + 0.024 tRNA(Tyr) + 0.639 capacity pm_translation + 0.639 ADP + 0.03195 capacity pm_folding + macromolecule YJR130C (P47164) in the cytoplasm. production reaction for YJR130C (µmol), no gene assigned.
- macromolecule YJR130C (P47164) [cytoplasm] + 6.93 fwd efficiency SHSL2_iso1_enzyme [cytoplasm] + 0.3465 rev efficiency SHSL2_iso1_enzyme [cytoplasm] → 0.639 compartment density for c [cytoplasm] + 0.639 compartment density for cell [cell]. SHSL2_iso1_enzyme concentration (µmol), encoded by STR2 [YJR130C].
- macromolecule YJR130C (P47164) [cytoplasm] + 10.872 fwd efficiency METB1_enzyme [cytoplasm] → 0.639 compartment density for c [cytoplasm] + 0.639 compartment density for cell [cell]. METB1_enzyme concentration (µmol), encoded by STR2 [YJR130C].
- 0.026 Ala-tRNA(Ala) [cytoplasm] + 1.098 GTP [cytoplasm] + 1.647 H2O [cytoplasm] + 0.005 Cys-tRNA(Cys) [cytoplasm] + 0.033 Asp-tRNA(Asp) [cytoplasm] + 0.038 Glu-tRNA(Glu) [cytoplasm] + 0.027 Phe-tRNA(Phe) [cytoplasm] + 0.037 Gly-tRNA(Gly) [cytoplasm] + 0.018 His-tRNA(His) [cytoplasm] + 0.029 Ile-tRNA(Ile) [cytoplasm] + 0.028 Lys-tRNA(Lys) [cytoplasm] + 0.06 Leu-tRNA(Leu) [cytoplasm] + 0.016 Met-tRNA(Met) [cytoplasm] + 0.022 Asn-tRNA(Asn) [cytoplasm] + 0.019 Pro-tRNA(Pro) [cytoplasm] + 0.014 Gln-tRNA(Gln) [cytoplasm] + 0.024 Arg-tRNA(Arg) [cytoplasm] + 0.049 Ser-tRNA(Ser) [cytoplasm] + 0.034 Thr-tRNA(Thr) [cytoplasm] + 0.026 Val-tRNA(Val) [cytoplasm] + 0.013 Trp-tRNA(Trp) [cytoplasm] + 0.031 Tyr-tRNA(Tyr) [cytoplasm] + 0.001 Ca(2+) [cytoplasm] + 0.549 ATP [cytoplasm] → 0.026 tRNA(Ala) [cytoplasm] + 1.098 GDP [cytoplasm] + 1.647 phosphate [cytoplasm] + 2.196 H+ [cytoplasm] + 0.005 tRNA(Cys) [cytoplasm] + 0.033 tRNA(Asp) [cytoplasm] + 0.038 tRNA(Glu) [cytoplasm] + 0.027 tRNA(Phe) [cytoplasm] + 0.037 tRNA(Gly) [cytoplasm] + 0.018 tRNA(His) [cytoplasm] + 0.029 tRNA(Ile) [cytoplasm] + 0.028 tRNA(Lys) [cytoplasm] + 0.06 tRNA(Leu) [cytoplasm] + 0.016 tRNA(Met) [cytoplasm] + 0.022 tRNA(Asn) [cytoplasm] + 0.019 tRNA(Pro) [cytoplasm] + 0.014 tRNA(Gln) [cytoplasm] + 0.024 tRNA(Arg) [cytoplasm] + 0.049 tRNA(Ser) [cytoplasm] + 0.034 tRNA(Thr) [cytoplasm] + 0.026 tRNA(Val) [cytoplasm] + 0.013 tRNA(Trp) [cytoplasm] + 0.031 tRNA(Tyr) [cytoplasm] + 0.549 capacity pm_translation [cytoplasm] + 0.549 ADP [cytoplasm] + 0.02745 capacity pm_folding [cytoplasm] + macromolecule YJR131W (P32906) [endoplasmic reticulum]. production reaction for YJR131W (µmol), no gene assigned.
- macromolecule YJR131W (P32906) [endoplasmic reticulum] + 15.1738 fwd efficiency r_4272_iso1_enzyme [cytoplasm] + 13.6564 rev efficiency r_4272_iso1_enzyme [cytoplasm] → 0.549 compartment density for er [endoplasmic reticulum] + 0.549 compartment density for cell [cell]. r_4272_iso1_enzyme concentration (µmol), encoded by MNS1 [YJR131W].
- macromolecule YJR131W (P32906) [endoplasmic reticulum] + 122.31 fwd efficiency r_4271_iso1_enzyme [cytoplasm] + 122.31 rev efficiency r_4271_iso1_enzyme [cytoplasm] → 0.549 compartment density for er [endoplasmic reticulum] + 0.549 compartment density for cell [cell]. r_4271_iso1_enzyme concentration (µmol), encoded by MNS1 [YJR131W].
- 0.015 Ala-tRNA(Ala) + 0.418 GTP + 0.627 H2O + 0.002 Cys-tRNA(Cys) + 0.014 Asp-tRNA(Asp) + 0.016 Glu-tRNA(Glu) + 0.004 Phe-tRNA(Phe) + 0.013 Gly-tRNA(Gly) + 0.007 His-tRNA(His) + 0.022 Ile-tRNA(Ile) + 0.015 Lys-tRNA(Lys) + 0.018 Leu-tRNA(Leu) + 0.007 Met-tRNA(Met) + 0.01 Asn-tRNA(Asn) + 0.007 Pro-tRNA(Pro) + 0.009 Gln-tRNA(Gln) + 0.01 Arg-tRNA(Arg) + 0.01 Ser-tRNA(Ser) + 0.01 Thr-tRNA(Thr) + 0.011 Val-tRNA(Val) + 0.003 Trp-tRNA(Trp) + 0.006 Tyr-tRNA(Tyr) + 0.209 ATP → 0.015 tRNA(Ala) + 0.418 GDP + 0.627 phosphate + 0.836 H+ + 0.002 tRNA(Cys) + 0.014 tRNA(Asp) + 0.016 tRNA(Glu) + 0.004 tRNA(Phe) + 0.013 tRNA(Gly) + 0.007 tRNA(His) + 0.022 tRNA(Ile) + 0.015 tRNA(Lys) + 0.018 tRNA(Leu) + 0.007 tRNA(Met) + 0.01 tRNA(Asn) + 0.007 tRNA(Pro) + 0.009 tRNA(Gln) + 0.01 tRNA(Arg) + 0.01 tRNA(Ser) + 0.01 tRNA(Thr) + 0.011 tRNA(Val) + 0.003 tRNA(Trp) + 0.006 tRNA(Tyr) + 0.209 capacity pm_translation + 0.209 ADP + 0.01045 capacity pm_folding + macromolecule YJR133W (P47165) in the cytoplasm. production reaction for YJR133W (µmol), no gene assigned.
- macromolecule YJR133W (P47165) [cytoplasm] + 7.074 fwd efficiency XPPT_enzyme [cytoplasm] → 0.209 compartment density for c [cytoplasm] + 0.209 compartment density for cell [cell]. XPPT_enzyme concentration (µmol), encoded by XPT1 [YJR133W].
- 0.088 Ala-tRNA(Ala) + 2.884 GTP + 4.326 H2O + 0.007 Cys-tRNA(Cys) + 0.097 Asp-tRNA(Asp) + 0.097 Glu-tRNA(Glu) + 0.063 Phe-tRNA(Phe) + 0.089 Gly-tRNA(Gly) + 0.028 His-tRNA(His) + 0.081 Ile-tRNA(Ile) + 0.102 Lys-tRNA(Lys) + 0.162 Leu-tRNA(Leu) + 0.016 Met-tRNA(Met) + 0.082 Asn-tRNA(Asn) + 0.066 Pro-tRNA(Pro) + 0.056 Gln-tRNA(Gln) + 0.052 Arg-tRNA(Arg) + 0.118 Ser-tRNA(Ser) + 0.087 Thr-tRNA(Thr) + 0.085 Val-tRNA(Val) + 0.015 Trp-tRNA(Trp) + 0.051 Tyr-tRNA(Tyr) + 0.001 siroheme + 0.001 [2Fe-2S] iron-sulfur cluster + 1.442 ATP → 0.088 tRNA(Ala) + 2.884 GDP + 4.326 phosphate + 5.768 H+ + 0.007 tRNA(Cys) + 0.097 tRNA(Asp) + 0.097 tRNA(Glu) + 0.063 tRNA(Phe) + 0.089 tRNA(Gly) + 0.028 tRNA(His) + 0.081 tRNA(Ile) + 0.102 tRNA(Lys) + 0.162 tRNA(Leu) + 0.016 tRNA(Met) + 0.082 tRNA(Asn) + 0.066 tRNA(Pro) + 0.056 tRNA(Gln) + 0.052 tRNA(Arg) + 0.118 tRNA(Ser) + 0.087 tRNA(Thr) + 0.085 tRNA(Val) + 0.015 tRNA(Trp) + 0.051 tRNA(Tyr) + 1.442 capacity pm_translation + 1.442 ADP + 0.0721 capacity pm_folding + macromolecule YJR137C (P47169) in the cytoplasm. production reaction for YJR137C (µmol), no gene assigned.
- 0.034 Ala-tRNA(Ala) + 0.718 GTP + 1.077 H2O + 0.022 Asp-tRNA(Asp) + 0.018 Glu-tRNA(Glu) + 0.016 Phe-tRNA(Phe) + 0.024 Gly-tRNA(Gly) + 0.003 His-tRNA(His) + 0.025 Ile-tRNA(Ile) + 0.032 Lys-tRNA(Lys) + 0.032 Leu-tRNA(Leu) + 0.002 Met-tRNA(Met) + 0.014 Asn-tRNA(Asn) + 0.015 Pro-tRNA(Pro) + 0.007 Gln-tRNA(Gln) + 0.008 Arg-tRNA(Arg) + 0.034 Ser-tRNA(Ser) + 0.025 Thr-tRNA(Thr) + 0.036 Val-tRNA(Val) + 0.002 Trp-tRNA(Trp) + 0.01 Tyr-tRNA(Tyr) + 0.001 potassium + 0.359 ATP → 0.034 tRNA(Ala) + 0.718 GDP + 1.077 phosphate + 1.436 H+ + 0.022 tRNA(Asp) + 0.018 tRNA(Glu) + 0.016 tRNA(Phe) + 0.024 tRNA(Gly) + 0.003 tRNA(His) + 0.025 tRNA(Ile) + 0.032 tRNA(Lys) + 0.032 tRNA(Leu) + 0.002 tRNA(Met) + 0.014 tRNA(Asn) + 0.015 tRNA(Pro) + 0.007 tRNA(Gln) + 0.008 tRNA(Arg) + 0.034 tRNA(Ser) + 0.025 tRNA(Thr) + 0.036 tRNA(Val) + 0.002 tRNA(Trp) + 0.01 tRNA(Tyr) + 0.359 capacity pm_translation + 0.359 ADP + 0.01795 capacity pm_folding + macromolecule YJR139C (P31116) in the cytoplasm. production reaction for YJR139C (µmol), no gene assigned.
- macromolecule YJR139C (P31116) [cytoplasm] + 11.2118 fwd efficiency HSDxi_enzyme [cytoplasm] → 0.359 compartment density for c [cytoplasm] + 0.359 compartment density for cell [cell]. HSDxi_enzyme concentration (µmol), encoded by HOM6 [YJR139C].
- macromolecule YJR139C (P31116) [cytoplasm] + 12.132 fwd efficiency HSDy_enzyme [cytoplasm] → 0.359 compartment density for c [cytoplasm] + 0.359 compartment density for cell [cell]. HSDy_enzyme concentration (µmol), encoded by HOM6 [YJR139C].
- 0.047 Ala-tRNA(Ala) [cytoplasm] + 1.524 GTP [cytoplasm] + 2.286 H2O [cytoplasm] + 0.011 Cys-tRNA(Cys) [cytoplasm] + 0.037 Asp-tRNA(Asp) [cytoplasm] + 0.039 Glu-tRNA(Glu) [cytoplasm] + 0.059 Phe-tRNA(Phe) [cytoplasm] + 0.036 Gly-tRNA(Gly) [cytoplasm] + 0.027 His-tRNA(His) [cytoplasm] + 0.044 Ile-tRNA(Ile) [cytoplasm] + 0.044 Lys-tRNA(Lys) [cytoplasm] + 0.074 Leu-tRNA(Leu) [cytoplasm] + 0.012 Met-tRNA(Met) [cytoplasm] + 0.025 Asn-tRNA(Asn) [cytoplasm] + 0.041 Pro-tRNA(Pro) [cytoplasm] + 0.022 Gln-tRNA(Gln) [cytoplasm] + 0.025 Arg-tRNA(Arg) [cytoplasm] + 0.056 Ser-tRNA(Ser) [cytoplasm] + 0.04 Thr-tRNA(Thr) [cytoplasm] + 0.061 Val-tRNA(Val) [cytoplasm] + 0.023 Trp-tRNA(Trp) [cytoplasm] + 0.039 Tyr-tRNA(Tyr) [cytoplasm] + 0.762 ATP [cytoplasm] → 0.047 tRNA(Ala) [cytoplasm] + 1.524 GDP [cytoplasm] + 2.286 phosphate [cytoplasm] + 3.048 H+ [cytoplasm] + 0.011 tRNA(Cys) [cytoplasm] + 0.037 tRNA(Asp) [cytoplasm] + 0.039 tRNA(Glu) [cytoplasm] + 0.059 tRNA(Phe) [cytoplasm] + 0.036 tRNA(Gly) [cytoplasm] + 0.027 tRNA(His) [cytoplasm] + 0.044 tRNA(Ile) [cytoplasm] + 0.044 tRNA(Lys) [cytoplasm] + 0.074 tRNA(Leu) [cytoplasm] + 0.012 tRNA(Met) [cytoplasm] + 0.025 tRNA(Asn) [cytoplasm] + 0.041 tRNA(Pro) [cytoplasm] + 0.022 tRNA(Gln) [cytoplasm] + 0.025 tRNA(Arg) [cytoplasm] + 0.056 tRNA(Ser) [cytoplasm] + 0.04 tRNA(Thr) [cytoplasm] + 0.061 tRNA(Val) [cytoplasm] + 0.023 tRNA(Trp) [cytoplasm] + 0.039 tRNA(Tyr) [cytoplasm] + 0.762 capacity pm_translation [cytoplasm] + 0.762 ADP [cytoplasm] + 0.0381 capacity pm_folding [cytoplasm] + macromolecule YJR143C (P46971) [endoplasmic reticulum]. production reaction for YJR143C (µmol), no gene assigned.
- 2 macromolecule YJR143C (P46971) [endoplasmic reticulum] + 18.9251 fwd efficiency DOLPMMer_iso5_enzyme [cytoplasm] → 1.524 compartment density for er [endoplasmic reticulum] + 1.524 compartment density for cell [cell]. DOLPMMer_iso5_enzyme concentration (µmol), encoded by PMT4 [YJR143C].
- 0.015 Ala-tRNA(Ala) + 0.522 GTP + 0.783 H2O + 0.001 Cys-tRNA(Cys) + 0.018 Asp-tRNA(Asp) + 0.009 Glu-tRNA(Glu) + 0.009 Phe-tRNA(Phe) + 0.024 Gly-tRNA(Gly) + 0.01 His-tRNA(His) + 0.016 Ile-tRNA(Ile) + 0.027 Lys-tRNA(Lys) + 0.025 Leu-tRNA(Leu) + 0.003 Met-tRNA(Met) + 0.01 Asn-tRNA(Asn) + 0.012 Pro-tRNA(Pro) + 0.005 Gln-tRNA(Gln) + 0.022 Arg-tRNA(Arg) + 0.008 Ser-tRNA(Ser) + 0.014 Thr-tRNA(Thr) + 0.023 Val-tRNA(Val) + 0.001 Trp-tRNA(Trp) + 0.009 Tyr-tRNA(Tyr) + 0.261 ATP → 0.015 tRNA(Ala) + 0.522 GDP + 0.783 phosphate + 1.044 H+ + 0.001 tRNA(Cys) + 0.018 tRNA(Asp) + 0.009 tRNA(Glu) + 0.009 tRNA(Phe) + 0.024 tRNA(Gly) + 0.01 tRNA(His) + 0.016 tRNA(Ile) + 0.027 tRNA(Lys) + 0.025 tRNA(Leu) + 0.003 tRNA(Met) + 0.01 tRNA(Asn) + 0.012 tRNA(Pro) + 0.005 tRNA(Gln) + 0.022 tRNA(Arg) + 0.008 tRNA(Ser) + 0.014 tRNA(Thr) + 0.023 tRNA(Val) + 0.001 tRNA(Trp) + 0.009 tRNA(Tyr) + 0.261 capacity pm_translation + 0.261 ADP + 0.01305 capacity pm_folding + macromolecule YJR145C (P0CX35) in the cytoplasm. production reaction for YJR145C (µmol), no gene assigned.
- 0.027 Ala-tRNA(Ala) + 0.752 GTP + 1.128 H2O + 0.006 Cys-tRNA(Cys) + 0.014 Asp-tRNA(Asp) + 0.027 Glu-tRNA(Glu) + 0.014 Phe-tRNA(Phe) + 0.033 Gly-tRNA(Gly) + 0.004 His-tRNA(His) + 0.022 Ile-tRNA(Ile) + 0.027 Lys-tRNA(Lys) + 0.035 Leu-tRNA(Leu) + 0.008 Met-tRNA(Met) + 0.017 Asn-tRNA(Asn) + 0.024 Pro-tRNA(Pro) + 0.013 Gln-tRNA(Gln) + 0.014 Arg-tRNA(Arg) + 0.018 Ser-tRNA(Ser) + 0.032 Thr-tRNA(Thr) + 0.02 Val-tRNA(Val) + 0.008 Trp-tRNA(Trp) + 0.013 Tyr-tRNA(Tyr) + 0.001 pyridoxal 5'-phosphate + 0.376 ATP → 0.027 tRNA(Ala) + 0.752 GDP + 1.128 phosphate + 1.504 H+ + 0.006 tRNA(Cys) + 0.014 tRNA(Asp) + 0.027 tRNA(Glu) + 0.014 tRNA(Phe) + 0.033 tRNA(Gly) + 0.004 tRNA(His) + 0.022 tRNA(Ile) + 0.027 tRNA(Lys) + 0.035 tRNA(Leu) + 0.008 tRNA(Met) + 0.017 tRNA(Asn) + 0.024 tRNA(Pro) + 0.013 tRNA(Gln) + 0.014 tRNA(Arg) + 0.018 tRNA(Ser) + 0.032 tRNA(Thr) + 0.02 tRNA(Val) + 0.008 tRNA(Trp) + 0.013 tRNA(Tyr) + 0.376 capacity pm_translation + 0.376 ADP + 0.0188 capacity pm_folding + macromolecule YJR148W (P47176) in the cytoplasm. production reaction for YJR148W (µmol), no gene assigned.
- macromolecule YJR148W (P47176) [cytoplasm] + 152.158 fwd efficiency LEUTA_enzyme [cytoplasm] + 1690.64 rev efficiency LEUTA_enzyme [cytoplasm] → 0.376 compartment density for c [cytoplasm] + 0.376 compartment density for cell [cell]. LEUTA_enzyme concentration (µmol), encoded by BAT2 [YJR148W].
- macromolecule YJR148W (P47176) [cytoplasm] + 42.768 fwd efficiency VALTA_enzyme [cytoplasm] + 42.768 rev efficiency VALTA_enzyme [cytoplasm] → 0.376 compartment density for c [cytoplasm] + 0.376 compartment density for cell [cell]. VALTA_enzyme concentration (µmol), encoded by BAT2 [YJR148W].
- macromolecule YJR148W (P47176) [cytoplasm] + 58.068 fwd efficiency ILETA_enzyme [cytoplasm] + 29.034 rev efficiency ILETA_enzyme [cytoplasm] → 0.376 compartment density for c [cytoplasm] + 0.376 compartment density for cell [cell]. ILETA_enzyme concentration (µmol), encoded by BAT2 [YJR148W].
- macromolecule YJR148W (P47176) [cytoplasm] + 1.05503 fwd efficiency r_0026_iso4_enzyme [cytoplasm] → 0.376 compartment density for c [cytoplasm] + 0.376 compartment density for cell [cell]. r_0026_iso4_enzyme concentration (µmol), encoded by BAT2 [YJR148W].
- 0.03 Ala-tRNA(Ala) + 0.808 GTP + 1.212 H2O + 0.005 Cys-tRNA(Cys) + 0.023 Asp-tRNA(Asp) + 0.021 Glu-tRNA(Glu) + 0.026 Phe-tRNA(Phe) + 0.026 Gly-tRNA(Gly) + 0.006 His-tRNA(His) + 0.031 Ile-tRNA(Ile) + 0.031 Lys-tRNA(Lys) + 0.032 Leu-tRNA(Leu) + 0.014 Met-tRNA(Met) + 0.023 Asn-tRNA(Asn) + 0.015 Pro-tRNA(Pro) + 0.02 Gln-tRNA(Gln) + 0.016 Arg-tRNA(Arg) + 0.028 Ser-tRNA(Ser) + 0.02 Thr-tRNA(Thr) + 0.025 Val-tRNA(Val) + 0.001 Trp-tRNA(Trp) + 0.011 Tyr-tRNA(Tyr) + 0.001 FMN + 0.404 ATP → 0.03 tRNA(Ala) + 0.808 GDP + 1.212 phosphate + 1.616 H+ + 0.005 tRNA(Cys) + 0.023 tRNA(Asp) + 0.021 tRNA(Glu) + 0.026 tRNA(Phe) + 0.026 tRNA(Gly) + 0.006 tRNA(His) + 0.031 tRNA(Ile) + 0.031 tRNA(Lys) + 0.032 tRNA(Leu) + 0.014 tRNA(Met) + 0.023 tRNA(Asn) + 0.015 tRNA(Pro) + 0.02 tRNA(Gln) + 0.016 tRNA(Arg) + 0.028 tRNA(Ser) + 0.02 tRNA(Thr) + 0.025 tRNA(Val) + 0.001 tRNA(Trp) + 0.011 tRNA(Tyr) + 0.404 capacity pm_translation + 0.404 ADP + 0.0202 capacity pm_folding + macromolecule YJR149W (P47177) in the cytoplasm. production reaction for YJR149W (µmol), no gene assigned.
- macromolecule YJR149W (P47177) [cytoplasm] + 3.924 fwd efficiency r_4273_enzyme [cytoplasm] + 3.924 rev efficiency r_4273_enzyme [cytoplasm] → 0.404 compartment density for c [cytoplasm] + 0.404 compartment density for cell [cell]. r_4273_enzyme concentration (µmol), encoded by YJR149W.